target_model_Cluster03_t1pks_t3pks_nrps (kaist-sbml/gem): genome-scale metabolic model of an organism or community that the file does not name
File target_model_Cluster03_t1pks_t3pks_nrps.xml in the GitHub repository kaist-sbml/gem.

The model has 2034 reactions, 2025 metabolites and 1691 genes. Metabolites by compartment: cytoplasm 1623, extracellular 402.

Subsystems (reactions, genes):
- Cell Envelope Biosynthesis: 232, 86
- Exchange: 205, 0
- Cofactor and Prosthetic Group Biosynthesis: 194, 187
- Glycerophospholipid Metabolism: 188, 19
- Transport, Membrane: 161, 328
- Nucleotide Salvage Pathway: 99, 45
- Alternate Carbon Metabolism: 84, 149
- Membrane Lipid Metabolism: 45, 61
- Inorganic Ion Transport and Metabolism: 44, 131
- Arginine and Proline Metabolism: 35, 70
- Pyrimidine metabolism: 34, 30
- Valine, Leucine, and Isoleucine Metabolism: 31, 72
- Metabolism of xenobiotics by cytochrome P450: 29, 16
- Tyrosine, Tryptophan, and Phenylalanine Metabolism: 28, 38
- Glycolysis/Gluconeogenesis: 21, 40
- Purine and Pyrimidine Biosynthesis: 21, 24
- Threonine and Lysine Metabolism: 18, 58
- tRNA Charging: 18, 25
- Purine metabolism: 18, 24
- Methionine Metabolism: 17, 22
- Oxidative Phosphorylation: 16, 80
- Arginine and proline metabolism: 16, 24
- Pentose Phosphate Pathway: 15, 22
- Unassigned: 14, 44
- Histidine Metabolism: 13, 16
- Galactose metabolism: 13, 7
- Amino sugar and nucleotide sugar metabolism: 13, 20
- Cysteine Metabolism: 11, 20
- Tyrosine metabolism: 11, 6
- Tryptophan metabolism: 11, 14
- Citric Acid Cycle: 10, 25
- Murein Biosynthesis: 10, 9
- Murein Recycling: 10, 6
- Valine, leucine and isoleucine degradation: 10, 14
- Steroid hormone biosynthesis: 9, 2
- Chlorocyclohexane and chlorobenzene degradation: 9, 3
- Anaplerotic Reactions: 8, 10
- Folate Metabolism: 8, 36
- Glycine and Serine Metabolism: 8, 13
- Fructose and mannose metabolism: 8, 10
- Starch and sucrose metabolism: 8, 19
- Cysteine and methionine metabolism: 8, 12
- Chloroalkane and chloroalkene degradation: 8, 3
- Alanine and Aspartate Metabolism: 7, 25
- Inositol Phosphate Metabolism: 7, 8
- Pyruvate Metabolism: 7, 16
- Glycine, serine and threonine metabolism: 7, 6
- alpha-Linolenic acid metabolism: 7, 19
- Glycolysis / Gluconeogenesis: 7, 5
- Propanoate Metabolism: 6, 31
- Glycerophospholipid metabolism: 6, 16
- Ascorbate and aldarate metabolism: 6, 5
- Glycerolipid metabolism: 6, 11
- Drug metabolism - other enzymes: 6, 5
- Glutamate Metabolism: 5, 6
- Teichoic Acid Biosynthesis: 5, 0
- Sphingolipid metabolism: 5, 9
- Biosynthesis of unsaturated fatty acids: 5, 3
- Pentose and glucuronate interconversions: 5, 4
- Glutathione metabolism: 5, 25
- Streptomycin biosynthesis: 5, 6
- Fatty acid biosynthesis: 5, 15
- Porphyrin and chlorophyll metabolism: 5, 10
- Ether lipid metabolism: 5, 17
- Benzoate Metabolism: 4, 5
- Histidine metabolism: 4, 4
- Propanoate metabolism: 4, 4
- Lysine degradation: 4, 4
- Drug metabolism - cytochrome P450: 4, 15
- beta-Alanine metabolism: 4, 11
- Flavonoid biosynthesis: 4, 1
- Phenylalanine metabolism: 4, 10
- Biotin metabolism: 4, 11
- Thiamine metabolism: 4, 16
- Glycosaminoglycan degradation: 4, 3
- Butanoate Metabolism: 3, 9
- Nitrogen Metabolism: 3, 22
- Tropane, piperidine and pyridine alkaloid biosynthesis: 3, 4
- Geraniol degradation: 3, 8
- Inositol phosphate metabolism: 3, 6
- Limonene and pinene degradation: 3, 8
- Penicillin and cephalosporin biosynthesis: 3, 7
- Pyruvate metabolism: 3, 3
- Steroid degradation: 3, 2
- Carotenoid biosynthesis: 3, 2
- Glyoxylate and dicarboxylate metabolism: 3, 4
- Fluorobenzoate degradation: 3, 2
- Nicotinate and nicotinamide metabolism: 3, 42
- Alanine, aspartate and glutamate metabolism: 3, 3
- Reactions with no subsystem: 3, 12
- Glyoxylate Metabolism: 2, 5
- D-Arginine and D-ornithine metabolism: 2, 1
- Fatty acid degradation: 2, 2
- Fatty acid elongation: 2, 8
- Naphthalene degradation: 2, 1
- Phosphonate and phosphinate metabolism: 2, 1
- Caffeine metabolism: 2, 4
- Benzoate degradation: 2, 2
- Aminobenzoate degradation: 2, 4
- Zeatin biosynthesis: 2, 4
- Methane metabolism: 2, 3
- Selenocompound metabolism: 2, 2
- Glycosphingolipid biosynthesis - globo series: 2, 5
- Sulfur metabolism: 2, 3
- Glycosphingolipid biosynthesis - ganglio series: 2, 2
- Peptidoglycan biosynthesis: 2, 2
- Linoleic acid metabolism: 2, 12
- Primary bile acid biosynthesis: 2, 2
- Biosynthesis of siderophore group nonribosomal peptides: 1, 3
- Arachidonic acid metabolism: 1, 11
- One carbon pool by folate: 1, 1
- Retinol metabolism: 1, 1
- Various types of N-glycan biosynthesis: 1, 1
- Styrene degradation: 1, 1
- Pentose phosphate pathway: 1, 1
- Other types of O-glycan biosynthesis: 1, 1
- Caprolactam degradation: 1, 1
- Aminoacyl-tRNA biosynthesis: 1, 3
- Toluene degradation: 1, 1
- Sesquiterpenoid and triterpenoid biosynthesis: 1, 1
- Phenylalanine, tyrosine and tryptophan biosynthesis: 1, 1
- Terpenoid backbone biosynthesis: 1, 2
- Nitrotoluene degradation: 1, 3
- Riboflavin metabolism: 1, 1
- Ethylbenzene degradation: 1, 1
- Isoquinoline alkaloid biosynthesis: 1, 1

Biomass reaction S. coelicolor biomass objective function - with 75.7 GAM estimate: 0.002387 Heme A + 0.002198 Undecaprenyl diphosphate + 0.000658 Mn2+ + 0.00274 Nicotinamide adenine dinucleotide phosphate - reduced + 0.000425 1,2-diisopentadecanoyl-sn-glycerol 3-phosphate + 9.8e-05 cardiolipin (tetratetradecanoyl, n-C14:0) + 0.000227 Triacylglycerol (tripentadecanoyl, n-C15:0) + 0.00266 Coenzyme A + 0.21339 L-Serine + 0.00061 cardiolipin (isotetrapentadecanoyl, iso-C15:0) + 0.10195 L-Arginine + 0.002427 Heme O + 0.25085 L-Glutamate + 0.003536 glycerol teichoic acid (n=25), unlinked, glucose substituted + 0.001116 cardiolipin (tetrahexadecanoyl, n-C16:0) + 0.030136 two disacharide linked murein units, tetrapeptide corsslinked tetrapeptide (A2pm->D-ala) (middle of chain) + 0.02984 two linked disacharide tetrapeptide murein units (uncrosslinked, middle of chain) + 0.004309 10-Formyltetrahydrofolate + 0.011698 [2Fe-2S] iron-sulfur cluster + 0.000293 phosphatidylinositol (diante-isopentadecanoyl, ante-iso-C15:0) + 75.8105 ATP + 0.00031 phosphatidylinositol (dihexadecanoyl, n-C16:0) + 0.001238 cardiolipin (isotetrahexadecanoyl, iso-C16:0) + 0.013699 Spermidine + 0.55317 Glycine + 0.24831 L-Isoleucine + 0.00481 Thiamine diphosphate + 0.0002 1,2-dihexadec-9-enoyl-sn-glycerol 3-phosphate + 0.00446 5,10-Methylenetetrahydrofolate + 0.000349 phosphatidylethanolamine (ditetradecanoyl, n-C14:0) + 6.1e-05 cardiolipin (tetrapentadecanoyl, n-C15:0) + 0.004581 5,6,7,8-Tetrahydrofolate + 0.002236 Siroheme + 2.7e-05 phosphatidylinositol (ditetradecanoyl, n-C14:0) + 0.08069 L-Cysteine + 0.000863 1,2-diisohexadecanoyl-sn-glycerol 3-phosphate + 0.000451 cardiolipin (isotetraheptadecanoyl, iso-C17:0) + 0.006388 Fe2+ + 0.154187 Glycogen + 0.37332 L-Proline + 0.012379 Ammonium + 0.12059 L-Methionine + 0.042326 dCTP + 0.019494 1,5-Diaminopentane + 5.9e-05 phosphatidylinositol (diisotetradecanoyl, iso-C14:0) + 0.13981 L-Leucine + 0.18569 potassium + 0.0708 L-Lysine + 0.13226 CTP + 0.016297 dGTP + 0.17554 UTP + 0.26691 L-Threonine + 0.000287 cardiolipin (tetrahexadec-9-enoyl, n-C16:1) + 0.03275 L-Tryptophan + 0.18599 L-Aspartate + 0.005397 Riboflavin + 1.7e-05 phosphatidylinositol (dipentadecanoyl, n-C15:0) + 0.010787 lipoate (protein bound) + 0.004185 mycothiol (reduced) + 0.000269 phosphatidylinositol (diante-isoheptadecanoyl, ante-iso-C17:0) + 0.000169 phosphatidylinositol (diisopentadecanoyl, iso-C15:0) + 0.001282 bis-molybdopterin guanine dinucleotide + 0.004431 5-Methyltetrahydrofolate + 4.2e-05 1,2-dipentadecanoyl-sn-glycerol 3-phosphate + 0.003306 Protoheme + 0.000314 1,2-diisoheptadecanoyl-sn-glycerol 3-phosphate + 0.008287 Pyridoxal 5'-phosphate + 0.000344 phosphatidylinositol (diisohexadecanoyl, iso-C16:0) + 71.6244 H2O + 0.000796 Triacylglycerol (triisotetradecanoyl, iso-C14:0) + 0.003778 phosphatidylethanolamine (diante-isopentadecanoyl, ante-iso-C15:0) + 0.000218 phosphatidylethanolamine (dipentadecanoyl, n-C15:0) + 0.07991 L-Histidine + 0.008253 magnesium + 0.001682 Triacylglycerol (triisoheptadecanoyl, iso-C17:0) + 0.003062 Nicotinamide adenine dinucleotide - reduced + 0.004952 Calcium + 0.166453 UDPgalactose + 0.042326 dTTP + 0.000364 Triacylglycerol (tritetradecanoyl, n-C14:0) + 0.06539 L-Tyrosine + 0.004433 phosphatidylethanolamine (diisohexadecanoyl, iso-C16:0) + 0.003472 phosphatidylethanolamine (diante-isoheptadecanoyl, ante-iso-C17:0) + 0.002273 Triacylglycerol (triisopentadecanoyl, iso-C15:0) + 0.003997 phosphatidylethanolamine (dihexadecanoyl, n-C16:0) + 0.000125 phosphatidylinositol (diisoheptadecanoyl, iso-C17:0) + 0.005849 [4Fe-4S] iron-sulfur cluster + 0.00258 Menaquinol 9 + 0.000324 Zinc + 0.016297 dATP + 0.009842 Spermine + 0.004614 Triacylglycerol (triisohexadecanoyl, iso-C16:0) + 0.000764 phosphatidylethanolamine (diisotetradecanoyl, iso-C14:0) + 0.001026 phosphatidylethanolamine (dihexadec-9enoyl, n-C16:1) + 0.008349 Biotin + 0.004126 Sulfate + 0.00416 Triacylglycerol (trihexadecanoyl, n-C16:0) + 0.1418 L-Glutamine + 0.18343 L-Asparagine + 0.002184 phosphatidylethanolamine (diisopentadecanoyl, iso-C15:0) + 0.22152 L-Valine + 0.003536 glycerol teichoic acid (n=25), unlinked, unsubstituted + 8e-05 phosphatidylinositol (dihexadec-9enoyl, n-C16:1) + 0.007428 Fe3+ + 0.001286 Adenosylcobalamin + 0.001055 cardiolipin (ante-isotetrapentadecanoyl, ante-iso-C15:0) + 0.003066 Nicotinamide adenine dinucleotide + 0.002744 Nicotinamide adenine dinucleotide phosphate + 0.000213 cardiolipin (isotetratetradecanoyl, iso-C14:0) + 0.001068 Triacylglycerol (trihexadec-9-enoyl, n-C16:1) + 0.60978 L-Alanine + 0.002592 Flavin adenine dinucleotide oxidized + 0.087643 Trehalose + 7e-06 Molybdate + 0.000735 1,2-diante-isopentadecanoyl-sn-glycerol 3-phosphate + 0.00097 cardiolipin (ante-isotetraheptadecanoyl, ante-iso-C17:0) + 0.003933 Triacylglycerol (triante-isopentadecanoyl, ante-iso-C15:0) + 0.000778 1,2-dihexadecanoyl-sn-glycerol 3-phosphate + 0.083227 UDP-N-acetyl-D-glucosamine + 0.001616 phosphatidylethanolamine (diisoheptadecanoyl, iso-C17:0) + 0.003536 glycerol teichoic acid (n=25), unlinked, D-ala substituted + 0.004952 Chloride + 0.000676 1,2-diante-isoheptadecanoyl-sn-glycerol 3-phosphate + 0.000674 Cu2+ + 0.13521 L-Phenylalanine + 0.000149 1,2-diisotetradecanoyl-sn-glycerol 3-phosphate + 0.003614 Triacylglycerol (triante-isoheptadecanoyl, ante-iso-C17:0) + 0.005085 S-Adenosyl-L-methionine + 0.10035 GTP + 0.000307 nickel + 2.4e-05 Co2+ + 6.8e-05 1,2-ditetradecanoyl-sn-glycerol 3-phosphate + 0.022527 Putrescine + 0.00235 molybdopterin guanine dinucleotide => 76.5855 H+ + 0.635847 Diphosphate + 0.24968 UDP + 75.7 ADP + 75.7 Phosphate